One subsystem of m9-EX_cit_e:7.44Context_Model (extrevaro/e-merlin), a genome-scale metabolic model of Pseudomonas putida KT2440: 3 reactions and 3 genes.
The model file names no subsystems; reactions are grouped by the subsystem or pathway that their identifiers have in BiGG, VMH, KEGG or MetaCyc, so a group may be only a fragment of its pathway.

- ATP C10H12N5O13P3 + Coenzyme A + Propionate (n-C3:0) => AMP C10H12N5O7P + Propanoyl-CoA + Diphosphate in the cytosol. Acetyl-CoA synthase (propionate) (EC 6.2.1.17), encoded by PP_2351.
- Coenzyme A + (S)-Methylmalonate semialdehyde + Nicotinamide adenine dinucleotide => CO2 + Nicotinamide adenine dinucleotide - reduced + Propanoyl-CoA in the cytosol. (S)-Methylmalonate semialdehyde:NAD+ oxidoreductase (CoA-propanoylating) (EC 1.2.1.27), encoded by PP_4667.
- Acetoacetate + ATP C10H12N5O13P3 + Coenzyme A => Acetoacetyl-CoA + AMP C10H12N5O7P + Diphosphate in the cytosol. Acetoacetyl-CoA:acetate CoA-transferase (EC 6.2.1.16), encoded by PP_3071.

Genes: PP_2351, PP_4667, PP_3071

Subsystem: Propanoate metabolism